KBase model GCF_000785495.1: Lipopolysaccharide biosynthesis
Organism: Pimelobacter simplex
18 reactions.
The model file names no subsystems; reactions are grouped by the subsystem or pathway that their identifiers have in BiGG, VMH, KEGG or MetaCyc, so a group may be only a fragment of its pathway.

1. (R)-3-Hydroxytetradecanoly-[acyl-carrier-protein]:UDP-N-acetyl-glucosamine 3-O-(3-hydroxytetradecanoyl)transferase (rxn06729_c0), EC 2.3.1.129
   UDP-N-acetylglucosamine + H+ + HMA => UDP-3-O-(beta-hydroxymyristoyl)-N-acetylglucosamine + ACP  (cytosol)
   KEGG R04567

2. UDP-3-O-[(3R)-3-hydroxymyristoyl]-N-acetylglucosamine amidohydrolase (rxn03146_c0), EC 3.5.1.108
   H2O + UDP-3-O-(beta-hydroxymyristoyl)-N-acetylglucosamine => Acetate + UDP-3-O-(beta-hydroxymyristoyl)-D-glucosamine  (cytosol)
   KEGG R04587

3. (3R)-3-hydroxymyristoyl-[acyl-carrier protein]:UDP-3-O-[(3R)-3-hydroxymyristoyl]-alpha-D-glucosamine N-acetyltransferase (rxn06723_c0), EC 2.3.1.191
   UDP-3-O-(beta-hydroxymyristoyl)-D-glucosamine + HMA => UDP-2,3-bis(3-hydroxytetradecanoyl)glucosamine + ACP  (cytosol)
   KEGG R04550

4. UDP-2,3-bis(3-hydroxytetradecanoyl)glucosamine:2,3-bis-(3-hydroxytetradecanoyl)-alpha-D-glucosaminyl-1-phosphate 2,3-bis(3-hydroxytetradecanoyl)-glucosaminyltransferase (rxn03159_c0), EC 2.4.1.182
   UDP-2,3-bis(3-hydroxytetradecanoyl)glucosamine + Lipid X => UDP + Lipid A disaccharide  (cytosol)
   KEGG R04606

5. ATP:2,3,2',3'-tetrakis(3-hydroxytetradecanoyl)-D-glucosaminyl-beta-D-1,6-glucosaminyl-alpha-phosphate 4-O'-phosphotransferase (rxn03181_c0), EC 2.7.1.130
   ATP + Lipid A disaccharide => ADP + H+ + Lipid IV(A)  (cytosol)
   KEGG R04657

6. CMP-3-deoxy-D-manno-oct-2-ulosonate:lipid IVA 3-deoxy-D-manno-oct-2-ulosonate transferase (rxn03182_c0), EC 2.4.99.12
   CMP-KDO + Lipid IV(A) => CMP + H+ + KDO-lipid IV(A)  (cytosol)
   KEGG R04658

7. CMP-3-deoxy-D-manno-oct-2-ulosonate:(KDO)-lipid IVA 3-deoxy-D-manno-oct-2-ulosonate transferase (rxn03439_c0), EC 2.4.99.13
   CMP-KDO + KDO-lipid IV(A) => CMP + H+ + kdo2-lipid iva  (cytosol)
   KEGG R06285

8. Endotoxin Synthesis (lauroyl transferase) (rxn06865_c0), EC 2.3.1.-, 2.3.1.241
   kdo2-lipid iva + Dodecanoyl-ACP => Lauroyl-KDO2-lipid IV(A) + ACP  (cytosol)
   KEGG R05146

9. Endotoxin Synthesis (myristoyl transferase) (rxn06848_c0), EC 2.3.1.-
   Lauroyl-KDO2-lipid IV(A) + Myristoyl-ACP => kdo2-lipid a + ACP  (cytosol)
   KEGG R05075

10. UDP-2,3-bis[(3R)-3-hydroxymyristoyl]-alpha-D-glucosamine 2,3-bis[(3R)-3-hydroxymyristoyl]-beta-D-glucosaminyl 1-phosphate phosphohydrolase (rxn03130_c0), EC 3.6.1.54
   H2O + UDP-2,3-bis(3-hydroxytetradecanoyl)glucosamine => 2 H+ + UMP + Lipid X  (cytosol)
   KEGG R04549

11. phosphoenolpyruvate:D-arabinose-5-phosphate C-(1-carboxyvinyl)transferase (phosphate-hydrolysing, 2-carboxy-2-oxoethyl-forming) (rxn02331_c0), EC 2.5.1.55, 4.1.2.16
   H2O + Phosphoenolpyruvate + D-Arabinose5-phosphate => Phosphate + 3-Deoxy-D-manno-octulosonate8-phosphate  (cytosol)
   KEGG R03254

12. 3-Deoxy-D-manno-octulosonate-8-phosphate 8-phosphohydrolase (rxn02404_c0), EC 3.1.3.45
   H2O + 3-Deoxy-D-manno-octulosonate8-phosphate => Phosphate + KDO  (cytosol)
   KEGG R03350

13. CTP:3-deoxy-D-manno-octulosonate cytidylyltransferase (rxn02405_c0), EC 2.7.7.38
   CTP + KDO => PPi + H+ + CMP-KDO  (cytosol)
   KEGG R03351

14. D-glycero-beta-D-manno-heptose-7-phosphate aldose-ketose-isomerase (rxn03917_c0), EC 5.3.1.28
   Sedoheptulose7-phosphate => D-Glycero-D-manno-heptose7-phosphate  (cytosol)
   KEGG R09768

15. ATP:D-glycero-beta-D-manno-heptose 7-phosphate 1-phosphotransferase (rxn03918_c0), EC 2.7.1.167
   ATP + D-Glycero-D-manno-heptose7-phosphate => ADP + H+ + D-Glycero-D-manno-heptose1-7-bisphosphate  (cytosol)
   KEGG R05646

16. D-glycero-beta-D-manno-heptose 1,7-bisphosphate 7-phosphohydrolase (rxn03919_c0), EC 3.1.3.82
   H2O + D-Glycero-D-manno-heptose1-7-bisphosphate => Phosphate + D-Glycero-D-manno-heptose1-phosphate  (cytosol)
   KEGG R05647

17. ATP:D-glycero-beta-D-manno-heptose 1-phosphate adenylyltransferase (rxn03916_c0), EC 2.7.7.70
   ATP + D-Glycero-D-manno-heptose1-phosphate => PPi + ADP-D-glycero-D-manno-heptose  (cytosol)
   KEGG R05644

18. ADP-D-glycero-D-manno-heptose 6-epimerase (rxn03511_c0), EC 5.1.3.20
   ADP-D-glycero-D-manno-heptose => ADP-L-glycero-D-manno-heptose  (cytosol)
   KEGG R05176